# Cardiolipin Biosynthesis CL(14:0/a-21:0/i-22:0/i-24:0) (SMP0202945, PW204638)

Organism: Homo sapiens
Category: Metabolite Pathway / Metabolic

## Reactions among these elements
1. Dihydroxyacetone phosphate + NADH => Glycerol 3-phosphate + NAD; enzyme: Glycerol-3-phosphate dehydrogenase [NAD(+)], cytoplasmic (GPD1)
2. Tetradecanoyl-CoA  + Glycerol 3-phosphate => Coenzyme A + LysoPA(14:0/0:0); enzyme: Glycerol-3-phosphate acyltransferase (GPAM), glycerol-3-phosphate acyltransferase

## Proteins
Glycerol-3-phosphate dehydrogenase [NAD(+)], cytoplasmic (GPD1, P21695); 1-Acyl-sn-glycerol-3-phosphate acyltransferase epsilon (AGPAT5, Q9NUQ2); Phosphatidate cytidylyltransferase 2 (CDS2, O95674); CDP-diacylglycerol--glycerol-3-phosphate 3-phosphatidyltransferase, mitochondrial (PGS1, Q32NB8); Phosphatidylglycerophosphatase and protein-tyrosine phosphatase 1 (PTPMT1, Q8WUK0); Cardiolipin synthase (CRLS1, Q9UJA2); Glycerol-3-phosphate acyltransferase

## Genes in the diagram
GPAM

## Metabolites
Anteisoheneicosanoyl-CoA; CDP-DG(i-22:0/i-24:0); Coenzyme A; Cytidine monophosphate; Cytidine triphosphate; Dihydroxyacetone phosphate; Glycerol 3-phosphate; Hydrogen Ion; LysoPA(14:0/0:0); NAD; NADH; PG(16:0/16:0); Phosphate; Pyrophosphate; Tetradecanoyl-CoA ; Water

## Description
Cardiolipin (CL) is an important component of the inner mitochondrial membrane where it constitutes about 20% of the total lipid composition. It is essential for the optimal function of numerous enzymes that are involved in mitochondrial energy metabolism (Wikipedia). Cardiolipin biosynthesis occurs mainly in the mitochondria, but there also exists an alternative synthesis route for CDP-diacylglycerol that takes place in the endoplasmic reticulum. This second route may supplement this pathway. All membrane-localized enzymes are coloured dark green in the image. First, dihydroxyacetone phosphate (or glycerone phosphate) from glycolysis is used by the cytosolic enzyme glycerol-3-phosphate dehydrogenase [NAD(+)] to synthesize sn-glycerol 3-phosphate. Second, the mitochondrial outer membrane enzyme glycerol-3-phosphate acyltransferase esterifies an acyl-group to the sn-1 position of sn-glycerol 3-phosphate to form 1-acyl-sn-glycerol 3-phosphate (lysophosphatidic acid or LPA). Third, the enzyme 1-acyl-sn-glycerol-3-phosphate acyltransferase converts LPA into phosphatidic acid (PA or 1,2-diacyl-sn-glycerol 3-phosphate) by esterifying an acyl-group to the sn-2 position of the glycerol backbone. PA is then transferred to the inner mitochondrial membrane to continue cardiolipin synthesis. Fourth, magnesium-dependent phosphatidate cytidylyltransferase catalyzes the conversion of PA into CDP-diacylglycerol. Fifth, CDP-diacylglycerol--glycerol-3-phosphate 3-phosphatidyltransferase synthesizes phosphatidylglycerophosphate (PGP). Sixth, phosphatidylglycerophosphatase and protein-tyrosine phosphatase dephosphorylates PGP to form phosphatidylglycerol (PG). Last, cardiolipin synthase catalyzes the synthesis of cardiolipin by transferring a phosphatidyl group from a second CDP-diacylglycerol to PG. It requires a divalent metal cation cofactor.

## References
PMID 16678169, PMID 21173190, PMID 22409430, PMID 16460752, PMID 24549054, PMID 7772607, PMID 14702039, PMID 17974005